A_ory_gurobi (Anna-cell/mimeco): Transport
Organism: an organism or community that the file does not name
85 reactions and 51 genes.
The model file names no subsystems; reactions are grouped by the subsystem or pathway that their identifiers have in BiGG, VMH, KEGG or MetaCyc, so a group may be only a fragment of its pathway.

- 2-Phosphoglycolate [extracellular space] + H+ [extracellular space] ⇌ 2-Phosphoglycolate [cytosol] + H+ [cytosol]. 2 Phosphoglycolate transport inout via proton symport, no gene assigned.
- Adenosine [extracellular space] + H+ [extracellular space] → Adenosine [cytosol] + H+ [cytosol]. Adenosine transport in via proton symport, encoded by WP_089178711.1.
- L-Alanine [extracellular space] + ATP [cytosol] + H2O [cytosol] → ADP [cytosol] + L-Alanine [cytosol] + H+ [cytosol] + Phosphate [cytosol]. L-alanine transport via ABC system, encoded by WP_003624594.1 or WP_006116305.1.
- L-Aspartate [extracellular space] + ATP [cytosol] + H2O [cytosol] → ADP [cytosol] + L-Aspartate [cytosol] + H+ [cytosol] + Phosphate [cytosol]. L-aspartate transport via ABC system (EC 3.6.3.21), encoded by WP_003624594.1 or WP_006116305.1 or (WP_003624594.1 and WP_089179751.1).
- Beta-Alanine [extracellular space] + H+ [extracellular space] → Beta-Alanine [cytosol] + H+ [cytosol]. Beta Alanine transport in via proton symport, encoded by WP_089178717.1.
- ATP [cytosol] + Butanesulfonate [extracellular space] + H2O [cytosol] → ADP [cytosol] + Butanesulfonate [cytosol] + H+ [cytosol] + Phosphate [cytosol]. Butanesulfonate transport via ABC system, encoded by WP_006115306.1 and WP_063354109.1.
- 2 Ferrocytochrome c C42H53FeN8O6S2 [cytosol] + Hydrogen peroxide [periplasm] → 2 Ferricytochrome c C42H52FeN8O6S2 [cytosol] + 2 H2O [periplasm]. Cytochrome c peroxidase, encoded by WP_063353765.1.
- ATP [cytosol] + Choline [extracellular space] + H2O [cytosol] → ADP [cytosol] + Choline [cytosol] + H+ [cytosol] + Phosphate [cytosol]. Choline transport via ABC system, encoded by WP_006116033.1.
- ATP [cytosol] + Chsterol c [extracellular space] + H2O [cytosol] → ADP [cytosol] + Chsterol c [cytosol] + H+ [cytosol] + Phosphate [cytosol]. MNXR1163, encoded by WP_089178813.1.
- ATP [cytosol] + Co2+ [extracellular space] + H2O [cytosol] → ADP [cytosol] + Co2+ [cytosol] + H+ [cytosol] + Phosphate [cytosol]. Cobalt transport via ABC system, encoded by WP_089178424.1.
- Cytosine [extracellular space] + H+ [extracellular space] → Cytosine [cytosol] + H+ [cytosol]. Cytosine transport in via proton symport, encoded by WP_089178711.1.
- ATP [cytosol] + L-Cysteine [extracellular space] + H2O [cytosol] → ADP [cytosol] + L-Cysteine [cytosol] + H+ [cytosol] + Phosphate [cytosol]. L-cysteine transport via ABC system (EC 3.6.3.21), encoded by WP_003624594.1 or WP_006116305.1.
- Chloride [extracellular space] ⇌ Chloride [cytosol]. Major Facilitator(MFS) TCDB:2.A.1.14.6, encoded by WP_089179575.1.
- Dodecanoate (n-C12:0) [periplasm] + H+ [periplasm] → Dodecanoate (n-C12:0) [cytosol] + H+ [cytosol]. Dodecanoate transport via proton symport, no gene assigned.
- ATP [cytosol] + Cys Gly [extracellular space] + H2O [cytosol] → ADP [cytosol] + Cys Gly [cytosol] + H+ [cytosol] + Phosphate [cytosol]. Dipeptide transport via ABC system  cgly, encoded by WP_089179141.1.
- ATP [cytosol] + Ethanesulfonate [extracellular space] + H2O [cytosol] → ADP [cytosol] + Ethanesulfonate [cytosol] + H+ [cytosol] + Phosphate [cytosol]. Ethanesulfonate transport via ABC system, encoded by WP_006115306.1 and WP_063354109.1.
- ATP [cytosol] + Fe2+ [extracellular space] + H2O [cytosol] → ADP [cytosol] + Fe2+ [cytosol] + H+ [cytosol] + Phosphate [cytosol]. Iron (II) transport via ABC system, encoded by WP_003622545.1 or WP_193561125.1.
- ATP [cytosol] + Iron (Fe3+) [extracellular space] + H2O [cytosol] → ADP [cytosol] + Iron (Fe3+) [cytosol] + H+ [cytosol] + Phosphate [cytosol]. Iron (III) transport via ABC system (EC 3.6.3.30), encoded by WP_089179038.1 or WP_089179574.1 or (WP_089179038.1 and WP_089179574.1).
- Iron (Fe3+) [extracellular space] ⇌ Iron (Fe3+) [cytosol]. Ferric iron uptake, plasma membrane, encoded by WP_089179757.1.
- Folate [extracellular space] + H+ [extracellular space] → Folate [cytosol] + H+ [cytosol]. Folate transport via proton simport, no gene assigned.
- D-Fructose [extracellular space] + Phosphoenolpyruvate [cytosol] → D-Fructose 1-phosphate [cytosol] + Pyruvate [cytosol]. D-fructose transport via PEP:Pyr PTS, no gene assigned.
- D-Galactose [extracellular space] + H+ [extracellular space] → D-Galactose [cytosol] + H+ [cytosol]. D galactose transport in via proton symport, encoded by WP_089178340.1.
- ATP [cytosol] + L-Glutamine [extracellular space] + H2O [cytosol] → ADP [cytosol] + L-Glutamine [cytosol] + H+ [cytosol] + Phosphate [cytosol]. L-glutamine transport via ABC system (EC 3.6.3.21), encoded by WP_003624594.1 or WP_006116305.1 or WP_082823138.1 or (WP_003624594.1 and WP_089179751.1).
- ATP [cytosol] + L-Glutamate [extracellular space] + H2O [cytosol] → ADP [cytosol] + L-Glutamate [cytosol] + H+ [cytosol] + Phosphate [cytosol]. L-glutamate transport via ABC system (EC 3.6.3.21), encoded by WP_003624594.1 or WP_006116305.1 or (WP_003624594.1 and WP_089179751.1).
- L-Glutamate [extracellular space] + Sodium [extracellular space] → L-Glutamate [cytosol] + Sodium [cytosol]. Na+/glutamate symport, encoded by WP_006117159.1.
- ATP [cytosol] + Glycine betaine [extracellular space] + H2O [cytosol] → ADP [cytosol] + Glycine betaine [cytosol] + H+ [cytosol] + Phosphate [cytosol]. Glycine betaine transport via ABC system, encoded by WP_089178961.1.
- ATP [cytosol] + Reduced glutathione [extracellular space] + H2O [cytosol] → ADP [cytosol] + Reduced glutathione [cytosol] + H+ [cytosol] + Phosphate [cytosol]. Glutathione transport, encoded by WP_003624594.1 or (WP_089179140.1 and WP_089179141.1).
- Hydrogen sulfide [cytosol] ⇌ Hydrogen sulfide [extracellular space]. H2s transport (diffusion), spontaneous (no gene).
- ATP [cytosol] + H2O [cytosol] + Hexanesulfonate [extracellular space] → ADP [cytosol] + H+ [cytosol] + Hexanesulfonate [cytosol] + Phosphate [cytosol]. Hexanesulfonate transport via ABC system, encoded by WP_006115306.1 and WP_063354109.1.
- ATP [cytosol] + H2O [cytosol] + L-Histidine [extracellular space] → ADP [cytosol] + H+ [cytosol] + L-Histidine [cytosol] + Phosphate [cytosol]. L-histidine transport via ABC system (EC 3.6.3.21), encoded by WP_003624594.1 or WP_006116305.1.
- 4-Amino-5-hydroxymethyl-2-methylpyrimidine [extracellular space] + ATP [cytosol] + H2O [cytosol] → 4-Amino-5-hydroxymethyl-2-methylpyrimidine [cytosol] + ADP [cytosol] + H+ [cytosol] + Phosphate [cytosol]. Hydroxymethl pyrimidine phosphate ABC transport, encoded by WP_089178996.1.
- 4-Hydroxyphenylacetate [extracellular space] + H+ [extracellular space] → 4-Hydroxyphenylacetate [cytosol] + H+ [cytosol]. Ydroxyphenylacetate transport in via proton symporter, no gene assigned.
- ATP [cytosol] + H2O [cytosol] + L-Isoleucine [extracellular space] → ADP [cytosol] + H+ [cytosol] + L-Isoleucine [cytosol] + Phosphate [cytosol]. L-isoleucine transport via ABC system, encoded by WP_003624594.1 or WP_006116305.1.
- H+ [extracellular space] + Myo-Inositol [extracellular space] → H+ [cytosol] + Myo-Inositol [cytosol]. Inositol transport in via proton symport, encoded by WP_063354727.1.
- H+ [extracellular space] + Inosine [extracellular space] → H+ [cytosol] + Inosine [cytosol]. Inosine transport in via proton symport, encoded by WP_089178711.1.
- ATP [cytosol] + H2O [cytosol] + Isethionate [extracellular space] → ADP [cytosol] + H+ [cytosol] + Isethionate [cytosol] + Phosphate [cytosol]. Isethionate transport via ABC system, encoded by WP_006115306.1 and WP_063354109.1.
- ATP [cytosol] + H2O [cytosol] + Lactose [extracellular space] → ADP [cytosol] + H+ [cytosol] + Lactose [cytosol] + Phosphate [cytosol]. Lactose transport via ABC system (import), no gene assigned.
- L-Cysteate [extracellular space] + ATP [cytosol] + H2O [cytosol] → L-Cysteate [cytosol] + ADP [cytosol] + H+ [cytosol] + Phosphate [cytosol]. Cysteate transport via ABC system, encoded by WP_006115306.1 and WP_063354109.1.
- ATP [cytosol] + H2O [cytosol] + L-Leucine [extracellular space] → ADP [cytosol] + H+ [cytosol] + L-Leucine [cytosol] + Phosphate [cytosol]. L-leucine transport via ABC system, encoded by WP_003624594.1 or WP_006116305.1.
- H+ [extracellular space] + L-Lysine [cytosol] → H+ [cytosol] + L-Lysine [extracellular space]. L lysine transport out via proton antiport reversible, encoded by WP_089178768.1.
- H+ [extracellular space] + L-Lactate [cytosol] → H+ [cytosol] + L-Lactate [extracellular space]. L LACt3, encoded by WP_197051019.1.
- ATP [cytosol] + H2O [cytosol] + Maltose [extracellular space] → ADP [cytosol] + H+ [cytosol] + Maltose [cytosol] + Phosphate [cytosol]. Maltose transport via ABC system (EC 3.6.3.19), no gene assigned.
- ATP [cytosol] + H2O [cytosol] + D-Methionine [extracellular space] → ADP [cytosol] + H+ [cytosol] + D-Methionine [cytosol] + Phosphate [cytosol]. D-methionine transport via ABC system, encoded by WP_006115902.1 or WP_006116305.1.
- ATP [cytosol] + H2O [cytosol] + L methionine R oxide [extracellular space] → ADP [cytosol] + H+ [cytosol] + L methionine R oxide [cytosol] + Phosphate [cytosol]. L methionine R oxide transport via ABC system, encoded by WP_006116305.1.
- ATP [cytosol] + H2O [cytosol] + L Methionine S oxide [extracellular space] → ADP [cytosol] + H+ [cytosol] + L Methionine S oxide [cytosol] + Phosphate [cytosol]. L methionine S oxide transport via ABC system, encoded by WP_006116305.1.
- ATP [cytosol] + H2O [cytosol] + L-Methionine [extracellular space] → ADP [cytosol] + H+ [cytosol] + L-Methionine [cytosol] + Phosphate [cytosol]. L-methionine transport via ABC system, encoded by WP_003624594.1 or WP_006115902.1 or WP_006116305.1.
- Magnesium [cytosol] ⇌ Magnesium [extracellular space]. Magnesium transport in/out via permease (no H+), encoded by WP_035353675.1.
- ATP [cytosol] + H2O [cytosol] + Methanesulfonate [extracellular space] → ADP [cytosol] + H+ [cytosol] + Methanesulfonate [cytosol] + Phosphate [cytosol]. Methanesulfonate transport via ABC system, encoded by WP_006115306.1 and WP_063354109.1.
- 4 H+ [cytosol] + Sodium [cytosol] + Nicotinamide adenine dinucleotide - reduced [cytosol] + Ubiquinone-8 [cytosol] → 3 H+ [periplasm] + Sodium [periplasm] + Nicotinamide adenine dinucleotide [cytosol] + Ubiquinol-8 [cytosol]. NADH: quinone oxidoreductas, NQR-type, encoded by WP_240322956.1.
- ATP [cytosol] + H2O [cytosol] + Nickel [extracellular space] → ADP [cytosol] + H+ [cytosol] + Nickel [cytosol] + Phosphate [cytosol]. Nickel transport via ABC system (EC 3.6.3.24), encoded by WP_089179140.1.
- H+ [extracellular space] + Nitrate [cytosol] → H+ [cytosol] + Nitrate [extracellular space]. Nitrate transport in via proton symport, no gene assigned.
- H+ [periplasm] + Octadecanoate (n-C18:0) [periplasm] → H+ [cytosol] + Octadecanoate (n-C18:0) [cytosol]. Octadecanoate transport via proton symport, encoded by WP_026019323.1.
- H+ [periplasm] + Octadecenoate (n-C18:1) [periplasm] → H+ [cytosol] + Octadecenoate (n-C18:1) [cytosol]. Octadecenoate transport via proton symport, encoded by WP_026019323.1.
- ATP [cytosol] + H2O [cytosol] + L-Proline [extracellular space] → ADP [cytosol] + H+ [cytosol] + Phosphate [cytosol] + L-Proline [cytosol]. L-proline transport via ABC system, encoded by WP_003624594.1 or WP_006116305.1 or WP_089178961.1.
- ATP [cytosol] + H2O [cytosol] + Putrescine [extracellular space] → ADP [cytosol] + H+ [cytosol] + Phosphate [cytosol] + Putrescine [cytosol]. Putrescine transport via ABC system (EC 3.6.3.31), encoded by WP_089178412.1.
- Agmatine [periplasm] + Putrescine [cytosol] ⇌ Agmatine [cytosol] + Putrescine [periplasm]. Agmatine/putrescine antiporter (periplasm), no gene assigned.
- ATP [cytosol] + H2O [cytosol] + L-Rhamnose [extracellular space] → ADP [cytosol] + H+ [cytosol] + Phosphate [cytosol] + L-Rhamnose [cytosol]. L-rhamnose transport (ATP-dependent), encoded by WP_089179141.1 and WP_089179142.1.
- H+ [extracellular space] + Sulfate [extracellular space] → H+ [cytosol] + Sulfate [cytosol]. Sulfate transport in via proton symport, encoded by WP_089179274.1 or WP_089179654.1.
- ATP [cytosol] + H2O [cytosol] + Sulfoacetate [extracellular space] → ADP [cytosol] + H+ [cytosol] + Phosphate [cytosol] + Sulfoacetate [cytosol]. Sulfoacetate transport via ABC system, encoded by WP_006115306.1 and WP_063354109.1.
- ATP [cytosol] + H2O [cytosol] + Sulfate [extracellular space] → ADP [cytosol] + H+ [cytosol] + Phosphate [cytosol] + Sulfate [cytosol]. Sulfate transport via ABC system (EC 3.6.3.25), encoded by WP_006116716.1 and WP_063353299.1 and WP_089178371.1 and WP_089179858.1.
- Sulfur [extracellular space] ⇌ Sulfur [cytosol]. Sulfur diffusion, spontaneous (no gene).
- ATP [cytosol] + H2O [cytosol] + Taurine [extracellular space] → ADP [cytosol] + H+ [cytosol] + Phosphate [cytosol] + Taurine [cytosol]. Taurine transport via ABC system (EC 3.6.3.36), encoded by WP_006115306.1 or WP_063354109.1 or WP_089179025.1 or (WP_006115306.1 and WP_063354109.1) or (WP_063354109.1 and WP_089179049.1).
- ATP [cytosol] + H2O [cytosol] + Thiamin [extracellular space] → ADP [cytosol] + H+ [cytosol] + Phosphate [cytosol] + Thiamin [cytosol]. Thiamine transport via ABC system, encoded by WP_089178996.1.
- H+ [extracellular space] + Uracil [extracellular space] → H+ [cytosol] + Uracil [cytosol]. Uracil transport in via proton symport, encoded by WP_006115352.1.
- ATP [cytosol] + H2O [cytosol] + L-Valine [extracellular space] → ADP [cytosol] + H+ [cytosol] + Phosphate [cytosol] + L-Valine [cytosol]. L-valine transport via ABC system, encoded by WP_003624594.1 or WP_006116305.1.
- H+ [extracellular space] + Xanthine [extracellular space] → H+ [cytosol] + Xanthine [cytosol]. Xanthine transport in via proton symport, encoded by WP_006115352.1.
- ATP [cytosol] + H2O [cytosol] + D-Xylose [extracellular space] → ADP [cytosol] + H+ [cytosol] + Phosphate [cytosol] + D-Xylose [cytosol]. D-xylose transport via ABC system, encoded by WP_089178996.1 or (WP_089179141.1 and WP_089179142.1).
- H+ [extracellular space] + D-Xylose [extracellular space] → H+ [cytosol] + D-Xylose [cytosol]. D-xylose transport in via proton symport, encoded by WP_063354727.1.
- ATP [cytosol] + H2O [cytosol] + Zinc [extracellular space] → ADP [cytosol] + H+ [cytosol] + Phosphate [cytosol] + Zinc [cytosol]. Zinc transport via ABC system (EC 3.6.3.5), encoded by WP_089178814.1 or WP_089179548.1.
- R Acetoin [extracellular space] + ATP [cytosol] + H2O [cytosol] → R Acetoin [cytosol] + ADP [cytosol] + H+ [cytosol] + Phosphate [cytosol]. Acetoin transport via ABC system, encoded by WP_089179216.1 or (WP_082823138.1 and WP_089179217.1).
- R Acetoin [cytosol] + ATP [cytosol] + H2O [cytosol] → R Acetoin [extracellular space] + ADP [cytosol] + H+ [cytosol] + Phosphate [cytosol]. Acetoin efflux  via ABC system, encoded by WP_082823138.1 and WP_089179217.1.
- ATP [cytosol] + Copper [extracellular space] + H2O [cytosol] → ADP [cytosol] + Copper [cytosol] + H+ [cytosol] + Phosphate [cytosol]. Copper transport via ABC system (EC 3.6.3.4), encoded by WP_006117480.1.
- ATP [cytosol] + Copper [cytosol] + H2O [cytosol] → ADP [cytosol] + Copper [extracellular space] + H+ [cytosol] + Phosphate [cytosol]. Copper export via ATPase (EC 3.6.3.4), encoded by WP_089179350.1 or (WP_006117480.1 and WP_089179350.1).
- ATP [cytosol] + H2O [cytosol] + Manganese [extracellular space] → ADP [cytosol] + H+ [cytosol] + Manganese [cytosol] + Phosphate [cytosol]. Manganese transport via ABC system (EC 3.6.3.35), encoded by WP_063353242.1 or WP_089179548.1.
- ATP [cytosol] + H2O [cytosol] + Manganese [cytosol] → ADP [cytosol] + H+ [cytosol] + Manganese [extracellular space] + Phosphate [cytosol]. T0034b (EC 3.6.3.35), encoded by WP_089179549.1.
- H+ [extracellular space] + Manganese [extracellular space] → H+ [cytosol] + Manganese [cytosol]. Manganese transport in via proton symport, encoded by WP_089179040.1.
- ATP [cytosol] + H2O [cytosol] + D-Ribose [extracellular space] → ADP [cytosol] + H+ [cytosol] + Phosphate [cytosol] + D-Ribose [cytosol]. D-ribose transport via ABC system (EC 3.6.3.17), encoded by WP_089178996.1.
- ATP [cytosol] + H2O [cytosol] + D-Ribose [cytosol] → ADP [cytosol] + H+ [cytosol] + Phosphate [cytosol] + D-Ribose [extracellular space]. D ribose transport out via ABC system, no gene assigned.
Boundary reactions, extracellular space, both ways: L Arabinitol; 1-deoxy-D-xylulose; 3-[(3aS,4S,5R,7aS)-5-hydroxy-7a-methyl-1-oxo-octahydro-1H-indene-4-carboxylate.
Boundary reactions, cytosol, both ways: Arsenite; Hydrogen; Nickel.
Boundary reactions, extracellular space, leaves the system: Pimelate.

Genes: WP_089179216.1, WP_082823138.1, WP_089179217.1, WP_089178711.1, WP_003624594.1, WP_006116305.1, WP_089179751.1, WP_089178717.1, WP_006115306.1, WP_063354109.1, WP_063353765.1, WP_006116033.1, WP_089178813.1, WP_089178424.1, WP_089179575.1, WP_006117480.1, WP_089179350.1, WP_089179141.1, WP_003622545.1, WP_193561125.1, WP_089179038.1, WP_089179574.1, WP_089179757.1, WP_089178340.1, WP_006117159.1, WP_089178961.1, WP_089179140.1, WP_089178996.1, WP_063354727.1, WP_089178768.1, WP_197051019.1, WP_006115902.1, WP_035353675.1, WP_063353242.1, WP_089179548.1, WP_089179549.1, WP_089179040.1, WP_240322956.1, WP_026019323.1, WP_089178412.1, WP_089179142.1, WP_089179274.1, WP_089179654.1, WP_006116716.1, WP_063353299.1, WP_089178371.1, WP_089179858.1, WP_089179025.1, WP_089179049.1, WP_006115352.1, WP_089178814.1